workspaceWorkingMsiModel25Aug (franciscozorrilla/Chalmers-iGEM2018): genome-scale metabolic model of an organism or community that the file does not name
File workspaceWorkingMsiModel25Aug.mat in the GitHub repository franciscozorrilla/Chalmers-iGEM2018.
Automatically generated model for colon   - colon

The model has 3372 reactions, 2461 metabolites and 0 genes. Metabolites by compartment: system 2461.

Subsystems (reactions, genes):
- Exchange reactions: 287, 0
- Formation and hydrolysis of cholesterol esters: 115, 0
- Phenylalanine, tyrosine and tryptophan biosynthesis: 91, 0
- Bile acid biosynthesis: 82, 0
- Purine metabolism: 78, 0
- Leukotriene metabolism: 78, 0
- Sphingolipid metabolism: 75, 0
- Keratan sulfate degradation: 74, 0
- Glycerolipid metabolism: 73, 0
- Metabolism of xenobiotics by cytochrome P450: 73, 0
- Fatty acid activation (cytosolic): 67, 0
- N-glycan metabolism: 66, 0
- Arachidonic acid metabolism: 66, 0
- Glycerophospholipid metabolism: 62, 0
- Acyl-CoA hydrolysis: 59, 0
- Keratan sulfate biosynthesis: 59, 0
- Carnitine shuttle (cytosolic): 56, 0
- Nucleotide metabolism: 54, 0
- Inositol phosphate metabolism: 54, 0
- Omega-3 fatty acid metabolism: 52, 0
- Arginine and proline metabolism: 51, 0
- Pyrimidine metabolism: 49, 0
- Omega-6 fatty acid metabolism: 47, 0
- Beta oxidation of even-chain fatty acids (peroxisomal): 46, 0
- Chondroitin / heparan sulfate biosynthesis: 43, 0
- Glycolysis / Gluconeogenesis: 41, 0
- Steroid metabolism: 41, 0
- Chondroitin sulfate degradation: 40, 0
- Glycine, serine and threonine metabolism: 38, 0
- Beta oxidation of unsaturated fatty acids (n-9) (peroxisomal): 38, 0
- Beta oxidation of odd-chain fatty acids (mitochondrial): 37, 0
- Valine, leucine, and isoleucine metabolism: 35, 0
- Glycosphingolipid biosynthesis-lacto and neolacto series: 35, 0
- Folate metabolism: 33, 0
- Fatty acid biosynthesis (unsaturated): 32, 0
- Beta oxidation of even-chain fatty acids (mitochondrial): 32, 0
- Estrogen metabolism: 31, 0
- prostaglandin biosynthesis: 31, 0
- Retinol metabolism: 31, 0
- Tricarboxylic acid cycle and glyoxylate/dicarboxylate metabolism: 30, 0
- Cholesterol biosynthesis 1 (Bloch pathway): 30, 0
- Fatty acid biosynthesis (even-chain): 29, 0
- Fatty acid biosynthesis (odd-chain): 29, 0
- Heparan sulfate degradation: 29, 0
- Vitamin E metabolism: 29, 0
- Starch and sucrose metabolism: 28, 0
- Lysine metabolism: 27, 0
- Glycosylphosphatidylinositol (GPI)-anchor biosynthesis: 26, 0
- Alanine, aspartate and glutamate metabolism: 24, 0
- Cysteine and methionine metabolism: 24, 0
- Amino sugar and nucleotide sugar metabolism: 24, 0
- Nicotinate and nicotinamide metabolism: 24, 0
- Pool reactions: 24, 0
- Beta oxidation of poly-unsaturated fatty acids (mitochondrial): 22, 0
- Aminoacyl-tRNA biosynthesis: 20, 0
- Fatty acid elongation (even-chain): 20, 0
- Acylglycerides metabolism: 20, 0
- Pyruvate metabolism: 19, 0
- Beta oxidation of di-unsaturated fatty acids (n-6) (peroxisomal): 19, 0
- Beta oxidation of phytanic acid (peroxisomal): 18, 0
- Other amino acid: 17, 0
- Cholesterol biosynthesis 3  (Kandustch-Russell pathway): 16, 0
- Glycosphingolipid biosynthesis-ganglio series: 16, 0
- Fructose and Mannose metabolism: 15, 0
- Pentose phosphate pathway: 15, 0
- Tyrosine metabolism: 15, 0
- Terpenoid backbone biosynthesis: 15, 0
- Blood group biosynthesis: 15, 0
- Biopterin metabolism: 15, 0
- Androgen metabolism: 14, 0
- Pantothenate and CoA biosynthesis: 14, 0
- Galactose metabolism: 13, 0
- Beta oxidation of branched-chain fatty acids (mitochondrial): 13, 0
- Porphyrin metabolism: 13, 0
- Histidine metabolism: 12, 0
- Glutathione metabolism: 12, 0
- Fatty acid elongation (odd-chain): 12, 0
- Fatty acid desaturation (even-chain): 12, 0
- Beta oxidation of unsaturated fatty acids (n-7) (mitochondrial): 12, 0
- Vitamin D metabolism: 12, 0
- O-glycan metabolism: 11, 0
- Linoleate metabolism: 11, 0
- Carnitine shuttle (endoplasmic reticular): 11, 0
- Vitamin B6 metabolism: 11, 0
- Pentose and glucuronate interconversions: 10, 0
- Propanoate metabolism: 10, 0
- Fatty acid transfer reactions: 9, 0
- Tryptophan metabolism: 8, 0
- beta-Alanine metabolism: 8, 0
- Glycosphingolipid metabolism: 8, 0
- Ether lipid metabolism: 8, 0
- Isolated: 8, 0
- Protein degradation: 7, 0
- Glycosphingolipid biosynthesis-globo series: 7, 0
- Biotin metabolism: 7, 0
- Butanoate metabolism: 6, 0
- Protein assembly: 6, 0
- Protein modification: 6, 0
- Oxidative phosphorylation: 6, 0
- Serotonin and melatonin biosynthesis: 6, 0
- ROS detoxification: 5, 0
- Lipoic acid metabolism: 5, 0
- Eicosanoid metabolism: 5, 0
- Beta oxidation of unsaturated fatty acids (n-9) (mitochondrial): 5, 0
- Beta oxidation of di-unsaturated fatty acids (n-6) (mitochondrial): 5, 0
- Riboflavin metabolism: 5, 0
- Sulfur metabolism: 4, 0
- C5-branched dibasic acid metabolism: 4, 0
- Thiamine metabolism: 4, 0
- Cholesterol biosynthesis 2: 3, 0
- Cholesterol metabolism: 3, 0
- Fatty acid desaturation (odd-chain): 2, 0
- Glucocorticoid biosynthesis: 2, 0
- Bile acid recycling: 2, 0
- Vitamin B12 metabolism: 2, 0
- Miscellaneous: 2, 0
- Nitrogen metabolism: 1, 0
- Carnitine shuttle (mitochondrial): 1, 0
- Transport, extracellular: 1, 0
- Ascorbate and aldarate metabolism: 1, 0
- Reactions with no subsystem: 1, 0